Tryptophan metabolism in Pseudomonas aeruginosa 19BR
Subsystem of AGORA2 Pseudomonas aeruginosa 19BR, a genome-scale metabolic model of Pseudomonas aeruginosa 19BR, version 2.01. It holds 20 reactions and 57 genes.
Reactions are grouped by the subsystem they have in other AGORA2 strains.

- 5-hydroxy-L-tryptophan + proton -> Carbon dioxide + Serotonin in the cytoplasm. 5-Hydroxy-L-Tryptophan Decarboxy-Lyase (EC 4.1.1.28), encoded by IAI_RS0121015 or WP_019727259.1.
- (5-hydroxyindol-3-yl)acetaldehyde + Water + O2 -> 5-Hydroxyindoleacetate + Hydrogen peroxide + proton in the cytoplasm. 5-Hydroxyindoleacetaldehyde:Oxygen Oxidoreductase (EC 1.2.3.1), encoded by WP_019726909.1 or WP_019486275.1.
- 5-hydroxykynurenine + proton -> 5-Hydroxykynurenamine + Carbon dioxide in the cytoplasm. 5-Hydroxykynurenamine Decarboxy-Lyase (EC 4.1.1.28), encoded by WP_019727259.1 or IAI_RS0121015.
- 2 Acetyl-CoA <-> Acetoacetyl-CoA + Coenzyme A in the cytoplasm. Acetyl Coenzyme A C-Acetyltransferase (EC 2.3.1.9), encoded by IAI_RS0117235 or IAI_RS0109055 or IAI_RS0127580 or IAI_RS0119945 or IAI_RS0110475 or IAI_RS0113875 or WP_003113978.1 or IAI_RS0122235 or IAI_RS0117610 or WP_003087747.1 or IAI_RS0122235 or WP_019726929.1 or IAI_RS0117235 or WP_003084064.1 or WP_003132617.1 or IAI_RS0127580 or IAI_RS0105305 or WP_003121716.1 or IAI_RS0119945 or IAI_RS0113875 or IAI_RS0117610 or WP_003102299.1 or IAI_RS0109055 or IAI_RS0120525 or WP_003119369.1.
- chorismate + L-glutamine -> anthranilate + L-glutamate + proton + Pyruvate in the cytoplasm. anthranilate synthase (EC 4.1.3.27), encoded by 1051003.3.1039_1.peg or 1051003.3.646_1.peg or 1051003.3.683_2.peg.
- anthranilate + 5-Phospho-alpha-D-ribose 1-diphosphate -> Diphosphate + N-(5-Phospho-D-ribosyl)anthranilate in the cytoplasm. anthranilate phosphoribosyltransferase (EC 2.4.2.18), encoded by 1051003.3.684_5.peg.
- N-(5-Phospho-D-ribosyl)anthranilate <-> 1-(2-Carboxyphenylamino)-1-deoxy-D-ribulose 5-phosphate in the cytoplasm. phosphoribosylanthranilate isomerase (EC 5.3.1.24), encoded by 1051003.3.3595_6.peg.
- 1-(2-Carboxyphenylamino)-1-deoxy-D-ribulose 5-phosphate + proton -> C-(3-Indolyl)-glycerol 3-phosphate + Carbon dioxide + Water in the cytoplasm. indole-3-glycerol-phosphate synthase (EC 4.1.1.48), encoded by 1051003.3.685_9.peg.
- C-(3-Indolyl)-glycerol 3-phosphate + L-serine -> Glyceraldehyde 3-phosphate + Water + L-tryptophan in the cytoplasm. tryptophan synthase (indoleglycerol phosphate) (EC 4.2.1.20), encoded by 1051003.3.40_10.peg or 1051003.3.41_11.peg.
- C-(3-Indolyl)-glycerol 3-phosphate <-> Glyceraldehyde 3-phosphate + Indole in the cytoplasm. (1S,2R)-1-C-(indol-3-yl)glycerol 3-phosphate (EC 4.2.1.20), encoded by (IAI_RS0100210 and IAI_RS0100215) or IAI_RS0129990.
- Indole + L-serine -> Water + L-tryptophan in the cytoplasm. tryptophan synthase (indole) (EC 4.2.1.122, 4.2.1.20), encoded by (IAI_RS0100210 and IAI_RS0100215) or IAI_RS0129990.
- proton + L-tryptophan -> Carbon dioxide + Tryptamine in the cytoplasm. L-Tryptophan Decarboxy-Lyase (EC 4.1.1.28), encoded by IAI_RS0121015 or WP_019727259.1.
- O2 + L-tryptophan -> N-formyl-L-kynurenine in the cytoplasm. L-Tryptophan:Oxygen 2, 3-Oxidoreductase (Decyclizing) (EC 1.13.11.11, 1.13.11.52), encoded by IAI_RS0114025 or WP_019726328.1 or WP_019726328.1 or IAI_RS0114025.
- N-formyl-L-kynurenine + Water -> L-kynurenine + Formate + proton in the cytoplasm. N-Formyl-L-Kynurenine Amidohydrolase (EC 3.5.1.9), encoded by IAI_RS0110885 or WP_003114853.1.
- chorismate + Ammonium -> anthranilate + Water + proton + Pyruvate in the cytoplasm. anthranilate synthase 2 (EC 4.1.3.27), encoded by ((IAI_RS0105220 or IAI_RS0103150) and (IAI_RS0103355 or IAI_RS0105225)) or IAI_RS0104160 or WP_003103044.1.
- 5-(beta-Formylethyl)-4,6-dihydroxypicolinate + Water + Nicotinamide adenine dinucleotide phosphate <-> 5-(beta-Carboxyethyl)-4,6-dihydroxypicolinate + 2 proton + Nicotinamide adenine dinucleotide phosphate - reduced in the cytoplasm. 5-(2-Formylethyl)-4,6-dihydroxypicolinate: NADP+ Oxidoreductase, encoded by WP_003111187.1 or IAI_RS0119170 or IAI_RS0118140.
- 5-(beta-Formylethyl)-4,6-dihydroxypicolinate + Water + Nicotinamide adenine dinucleotide <-> 5-(beta-Carboxyethyl)-4,6-dihydroxypicolinate + 2 proton + Nicotinamide adenine dinucleotide - reduced in the cytoplasm. 5-(2-Formylethyl)-4,6-dihydroxypicolinate: NAD+ Oxidoreductase, encoded by WP_003111187.1 or IAI_RS0118140 or IAI_RS0119170.
- Water + 3-hydroxy-L-kynurenine -> 3-hydroxyanthranilate + L-alanine in the cytoplasm. 3-Hydroxy-L-Kynurenine Hydrolase (EC 3.7.1.3), encoded by WP_019726147.1 or IAI_RS0110880.
- 2 3-hydroxyanthranilate + 4 O2 -> Cinnavalininate + 2 Hydrogen peroxide + 4 proton + 2 superoxide in the cytoplasm. Catalase (EC 1.11.1.6), encoded by IAI_RS0110150 or WP_003103909.1 or IAI_RS0126635 or WP_019726123.1 or WP_003094881.1 or IAI_RS0124065 or IAI_RS0111200.
- cis,cis-2-amino-3-(3-oxoprop-1-enyl)but-2-enedioate + proton -> 2-aminomuconate 6-semialdehyde(1-) + Carbon dioxide in the cytoplasm. Picolinic Acid Decarboxylase (EC 4.1.1.45), encoded by IAI_RS0112230 or WP_003109982.1.

Genes: IAI_RS0121015, WP_019727259.1, WP_019726909.1, WP_019486275.1, IAI_RS0117235, IAI_RS0109055, IAI_RS0127580, IAI_RS0119945, IAI_RS0110475, IAI_RS0113875, WP_003113978.1, IAI_RS0122235, IAI_RS0117610, WP_003087747.1, WP_019726929.1, WP_003084064.1, WP_003132617.1, IAI_RS0105305, WP_003121716.1, WP_003102299.1, IAI_RS0120525, WP_003119369.1, 1051003.3.684_5.peg, 1051003.3.1039_1.peg, 1051003.3.646_1.peg, 1051003.3.683_2.peg, IAI_RS0105220, IAI_RS0103150, IAI_RS0103355, IAI_RS0105225, IAI_RS0104160, WP_003103044.1, WP_003111187.1, IAI_RS0119170, IAI_RS0118140, IAI_RS0110885, WP_003114853.1, WP_019726147.1, IAI_RS0110880, IAI_RS0110150, WP_003103909.1, IAI_RS0126635, WP_019726123.1, WP_003094881.1, IAI_RS0124065, IAI_RS0111200, 1051003.3.685_9.peg, IAI_RS0112230, WP_003109982.1, 1051003.3.3595_6.peg, IAI_RS0114025, WP_019726328.1, 1051003.3.40_10.peg, 1051003.3.41_11.peg, IAI_RS0100210, IAI_RS0100215, IAI_RS0129990